A KEGG organism pathway
Organism: Geobacillus sp. Y412MC61 (Prokaryotes > Bacteria > Bacilli > Geobacillus)
Derived from the reference map by orthology, which does not show that the pathway is active here.

## Interactions and regulation (reference wiring, genes placed by orthology)
Key: -> activation, -| inhibition, => induced expression, =| repressed expression, --- binding, -+- dissociation, ..> indirect effect, -/- lost interaction, ... state change.
Orthophosphate is linked to the complex of GYMC61_0184 [pstB] + GYMC61_0177 [pstA]/GYMC61_3505 [pstA] + GYMC61_0176 [pstC]/GYMC61_3504 [pstC] + GYMC61_0175 [pstS]/GYMC61_3503 [pstS] (relation type not given)
L-Glutamine is linked to the complex of GYMC61_3519 [glnQ] + GYMC61_3518 [glnP] + GYMC61_3517 [glnH] (relation type not given)
L-Aspartate/L-Glutamate/L-Glutamine is linked to the complex of GYMC61_2806 [peb1A] + GYMC61_2807 [peb1B]/GYMC61_2808 [peb1B] + GYMC61_2805 [peb1C] (relation type not given)
Spermidine/Putrescine is linked to the complex of GYMC61_1531 [potA] + GYMC61_1532 [potB] + GYMC61_1533 [potC] + GYMC61_1534 [potD] (relation type not given)
Molybdate is linked to the complex of GYMC61_1580 [modB] + GYMC61_0813 [modA] (relation type not given)
Bacitracin is linked to the complex of GYMC61_0341 [bceA] + GYMC61_0340 [bceB] (relation type not given)
Maltose/Maltodextrin is linked to GYMC61_1424 [msmX] (relation type not given)
Betaine/Choline/L-Proline is linked to the complex of GYMC61_1175 [opuA] + GYMC61_1174 [opuBD] + GYMC61_1176 [opuC] (relation type not given)
Galactose oligosaccharide/Cyclomaltodextrin/Maltodextrin is linked to the complex of GYMC61_1424 [msmX] + GYMC61_1513 [ganQ] + GYMC61_1512 [ganP] + GYMC61_1511 [cycB] (relation type not given)
L-Valine/L-Leucine/L-Isoleucine is linked to the complex of GYMC61_2306 [livF] group (GYMC61_2306 [livF], GYMC61_2503 [livF], GYMC61_3053 [livF], GYMC61_3101 [livF]) + GYMC61_2305 [livG] group (GYMC61_2305 [livG], GYMC61_2502 [livG], GYMC61_3054 [livG], GYMC61_3102 [livG]) + GYMC61_2304 [livM] group (GYMC61_2304 [livM], GYMC61_2501 [livM], GYMC61_3055 [livM], GYMC61_3103 [livM]) + GYMC61_2303 [livH] group (GYMC61_2303 [livH], GYMC61_2500 [livH], GYMC61_3056 [livH], GYMC61_3104 [livH]) + GYMC61_2302 [livK] group (GYMC61_2302 [livK], GYMC61_2504 [livK], GYMC61_3057 [livK], GYMC61_3105 [livK]) (relation type not given)
Melibiose/Raffinose/Isomaltotriose is linked to the complex of GYMC61_1424 [msmX] + GYMC61_2714 [msmG] + GYMC61_2715 [msmF] + GYMC61_2716 [msmE] (relation type not given)
Lactose/L-Arabinose is linked to the complex of GYMC61_0533 [lacG] + GYMC61_0532 [lacF] + GYMC61_0531 [lacE] (relation type not given)
Mannitol/D-Sorbitol is linked to GYMC61_1424 [msmX] (relation type not given)
D-Methionine is linked to the complex of GYMC61_3079 [metN] + GYMC61_3078 [metI] + GYMC61_3077 [metQ] (relation type not given)
Urea is linked to the complex of GYMC61_2774 [urtE] + GYMC61_2775 [urtD] + GYMC61_2776 [urtC] + GYMC61_2777 [urtB] + GYMC61_2778 [urtA] (relation type not given)
Sucrose/Maltose/alpha,alpha-Trehalose is linked to GYMC61_1424 [msmX] (relation type not given)
Aldotetraouronic acid is linked to the complex of GYMC61_2707 [lplC] + GYMC61_2708 [lplB] + GYMC61_2709 [lplA] (relation type not given)
Oligopeptide is linked to the complex of GYMC61_1616 [oppF] + GYMC61_1615 [oppD]/GYMC61_2744 [oppD] + GYMC61_1614 [oppC]/GYMC61_2745 [oppC] + GYMC61_1613 [oppB]/GYMC61_2746 [oppB] + GYMC61_1612 [oppA]/GYMC61_2742 [oppA] (relation type not given)
alpha,alpha-Trehalose/Maltose is linked to the complex of GYMC61_2957 [thuG] + GYMC61_2958 [thuF] + GYMC61_2959 [thuE] (relation type not given)
Cellobiose is linked to GYMC61_1424 [msmX] (relation type not given)
alpha-1,5-L-Arabinobiose/alpha-1,5-L-Arabinotriose/alpha-1,5-L-Arabinotetraose is linked to GYMC61_1424 [msmX] (relation type not given)
Chitobiose is linked to GYMC61_1424 [msmX] (relation type not given)
D-Glucose/D-Mannose is linked to the complex of GYMC61_1424 [msmX] + GYMC61_3302 [gtsC] + GYMC61_3303 [gtsB] + GYMC61_3304 [gtsA] (relation type not given)
Adenosine/Inosine/Uridine is linked to the complex of GYMC61_2068 [bmpA] + GYMC61_2071 [nupC] + GYMC61_2069 [nupA] + GYMC61_2070 [nupB] (relation type not given)
Zinc cation is linked to the complex of GYMC61_0168 [znuC] + GYMC61_0169 [znuB] + GYMC61_0580 [znuA] (relation type not given)
AI-2/D-Ribose/D-Xylose is linked to the complex of GYMC61_3330 [rbsA] + GYMC61_3329 [rbsC] + GYMC61_3328 [rbsB] (relation type not given)
Cobalt ion is linked to the complex of GYMC61_2618 [cbiQ] + GYMC61_2620 [cbiM] + GYMC61_2617 [cbiO] + GYMC61_2619 [cbiN] (relation type not given)
Nickel is linked to the complex of GYMC61_2618 [cbiQ] + GYMC61_2620 [cbiM] + GYMC61_2617 [cbiO] (relation type not given)
Biotin is linked to GYMC61_3020 [bioY]/GYMC61_3097 [bioY] (relation type not given)
Biotin is linked to the complex of GYMC61_0138 [ecfT]/GYMC61_1413 [ecfT] + GYMC61_0136 [ecfA1] + GYMC61_3020 [bioY]/GYMC61_3097 [bioY] + GYMC61_0137 [ecfA2] (relation type not given)
sn-Glycerol 3-phosphate is linked to the complex of GYMC61_2848 [ugpC] + GYMC61_2846 [ugpE] + GYMC61_2847 [ugpA] + GYMC61_2845 [ugpB] (relation type not given)

## Genes
GYMC61_0813: molybdenum ABC transporter, periplasmic molybdate-binding protein [K02020]
GYMC61_1580: molybdate ABC transporter, inner membrane subunit [K02018]
GYMC61_1534: extracellular solute-binding protein family 1 [K11069]
GYMC61_1533: binding-protein-dependent transport systems inner membrane component [K11070]
GYMC61_1532: binding-protein-dependent transport systems inner membrane component [K11071]
GYMC61_1531: spermidine/putrescine ABC transporter ATPase subunit [K11072; EC 7.6.2.11]
GYMC61_1176: Substrate-binding region of ABC-type glycine betaine transport system [K05845]
GYMC61_1174: binding-protein-dependent transport systems inner membrane component [K05846]
GYMC61_1175: glycine betaine/L-proline ABC transporter, ATPase subunit [K05847; EC 7.6.2.9]
GYMC61_1424: ABC transporter related protein [K10112; EC 7.5.2.-]
GYMC61_1511: extracellular solute-binding protein family 1 [K15770]
GYMC61_1512: binding-protein-dependent transport systems inner membrane component [K15771]
GYMC61_1513: binding-protein-dependent transport systems inner membrane component [K15772]
GYMC61_2716: extracellular solute-binding protein family 1 [K10117]
GYMC61_2715: binding-protein-dependent transport systems inner membrane component [K10118]
GYMC61_2714: binding-protein-dependent transport systems inner membrane component [K10119]
GYMC61_0531: extracellular solute-binding protein family 1 [K10188]
GYMC61_0532: binding-protein-dependent transport systems inner membrane component [K10189]
GYMC61_0533: binding-protein-dependent transport systems inner membrane component [K10190]
GYMC61_2709: extracellular solute-binding protein family 1 [K17318]
GYMC61_2708: binding-protein-dependent transport systems inner membrane component [K17319]
GYMC61_2707: binding-protein-dependent transport systems inner membrane component [K17320]
GYMC61_2959: extracellular solute-binding protein family 1 [K10236]
GYMC61_2958: binding-protein-dependent transport systems inner membrane component [K10237]
GYMC61_2957: binding-protein-dependent transport systems inner membrane component [K10238]
GYMC61_2068: basic membrane lipoprotein [K07335]
GYMC61_2070: inner-membrane translocator [K23535]
GYMC61_2071: inner-membrane translocator [K23536]
GYMC61_2069: ABC transporter related protein [K23537]
GYMC61_3304: extracellular solute-binding protein family 1 [K17315]
GYMC61_3303: binding-protein-dependent transport systems inner membrane component [K17316]
GYMC61_3302: binding-protein-dependent transport systems inner membrane component [K17317]
GYMC61_3328: periplasmic binding protein/LacI transcriptional regulator [K10439]
GYMC61_3329: inner-membrane translocator [K10440]
GYMC61_3330: ABC transporter related protein [K10441; EC 7.5.2.7]
GYMC61_3331: RbsD or FucU transport [K06726; EC 5.4.99.62]
GYMC61_2845: extracellular solute-binding protein family 1 [K05813]
GYMC61_2847: binding-protein-dependent transport systems inner membrane component [K05814]
GYMC61_2846: binding-protein-dependent transport systems inner membrane component [K05815]
GYMC61_2848: ABC transporter related protein [K05816; EC 7.6.2.10]
GYMC61_0175: phosphate binding protein [K02040]
GYMC61_3503: phosphate binding protein [K02040]
GYMC61_0176: phosphate ABC transporter, inner membrane subunit PstC [K02037]
GYMC61_3504: phosphate ABC transporter, inner membrane subunit PstC [K02037]
GYMC61_0177: phosphate ABC transporter, inner membrane subunit PstA [K02038]
GYMC61_3505: phosphate ABC transporter, inner membrane subunit PstA [K02038]
GYMC61_0184: phosphate ABC transporter, ATPase subunit [K02036; EC 7.3.2.1]
GYMC61_3517: extracellular solute-binding protein family 3 [K10036]
GYMC61_3518: polar amino acid ABC transporter, inner membrane subunit [K10037]
GYMC61_3519: ABC transporter related protein [K10038; EC 7.4.2.1]
GYMC61_2806: extracellular solute-binding protein family 3 [K10039]
GYMC61_2807: polar amino acid ABC transporter, inner membrane subunit [K10040]
GYMC61_2808: polar amino acid ABC transporter, inner membrane subunit [K10040]
GYMC61_2805: ABC transporter related protein [K10041; EC 7.4.2.1]
GYMC61_2302: Extracellular ligand-binding receptor [K01999]
GYMC61_2504: Extracellular ligand-binding receptor [K01999]
GYMC61_3057: Extracellular ligand-binding receptor [K01999]
GYMC61_3105: Extracellular ligand-binding receptor [K01999]
GYMC61_2303: inner-membrane translocator [K01997]
GYMC61_2500: inner-membrane translocator [K01997]
GYMC61_3056: inner-membrane translocator [K01997]
GYMC61_3104: inner-membrane translocator [K01997]
GYMC61_2304: inner-membrane translocator [K01998]
GYMC61_2501: inner-membrane translocator [K01998]
GYMC61_3055: inner-membrane translocator [K01998]
GYMC61_3103: inner-membrane translocator [K01998]
GYMC61_2305: ABC transporter related protein [K01995]
GYMC61_2502: ABC transporter related protein [K01995]
GYMC61_3054: ABC transporter related protein [K01995]
GYMC61_3102: ABC transporter related protein [K01995]
GYMC61_2306: ABC transporter related protein [K01996]
GYMC61_2503: ABC transporter related protein [K01996]
GYMC61_3053: ABC transporter related protein [K01996]
GYMC61_3101: ABC transporter related protein [K01996]
GYMC61_3077: NLPA lipoprotein [K02073]
GYMC61_3078: binding-protein-dependent transport systems inner membrane component [K02072]
GYMC61_3079: ABC transporter related protein [K02071]
GYMC61_2778: urea ABC transporter, urea binding protein [K11959]
GYMC61_2777: urea ABC transporter, permease protein UrtB [K11960]
GYMC61_2776: urea ABC transporter, permease protein UrtC [K11961]
GYMC61_2775: urea ABC transporter, ATP-binding protein UrtD [K11962]
GYMC61_2774: urea ABC transporter, ATP-binding protein UrtE [K11963]
GYMC61_1612: extracellular solute-binding protein family 5 [K15580]
GYMC61_2742: extracellular solute-binding protein family 5 [K15580]
GYMC61_1613: binding-protein-dependent transport systems inner membrane component [K15581]
GYMC61_2746: binding-protein-dependent transport systems inner membrane component [K15581]
GYMC61_1614: binding-protein-dependent transport systems inner membrane component [K15582]
GYMC61_2745: binding-protein-dependent transport systems inner membrane component [K15582]
GYMC61_1615: oligopeptide/dipeptide ABC transporter, ATPase subunit [K15583]
GYMC61_2744: oligopeptide/dipeptide ABC transporter, ATPase subunit [K15583]
GYMC61_1616: ABC transporter related protein [K10823]
GYMC61_0580: periplasmic solute binding protein [K09815]
GYMC61_0169: ABC-3 protein [K09816]
GYMC61_0168: ABC transporter related protein [K09817; EC 7.2.2.20]
GYMC61_2619: Cobalt transport protein CbiN [K02009]
GYMC61_2620: cobalamin biosynthesis protein CbiM [K02007]
GYMC61_2618: cobalt transport protein [K02008]
GYMC61_2617: ABC transporter related protein [K02006]
GYMC61_3020: BioY protein [K03523]
GYMC61_3097: BioY protein [K03523]
GYMC61_0138: cobalt transport protein [K16785]
GYMC61_1413: cobalt transport protein [K16785]
GYMC61_0136: ABC transporter related protein [K16786; EC 7.-.-.-]
GYMC61_0137: ABC transporter related protein [K16787; EC 7.-.-.-]
GYMC61_0340: protein of unknown function DUF214 [K11632]
GYMC61_0341: ABC transporter related protein [K11631]
GYMC61_1170: putative SpaE [K20491]
GYMC61_1169: lantibiotic ABC transporter (permease) [K20492]
GYMC61_1171: ABC transporter related protein [K20490]
GYMC61_3188: protein of unknown function DUF214 [K09811]
GYMC61_3189: cell division ATP-binding protein FtsE [K09812]
GYMC61_2463: conserved hypothetical protein [K16919]
GYMC61_2462: ABC transporter related protein [K16921]
GYMC61_2125: ABC transporter related protein [K18889]
GYMC61_2126: ABC transporter related protein [K18890]
GYMC61_2470: ABC transporter related protein [K18887]
GYMC61_2471: ABC transporter related protein [K18888]

## Compounds on the reference map, across all species
Orthophosphate; L-Glutamate; D-Glucose; Heme; Manganese; Glycine; Zinc cation; L-Alanine; L-Lysine; L-Aspartate; Glutathione; Sulfate; L-Arginine; L-Glutamine; L-Serine; Copper; L-Ornithine; L-Phenylalanine; Urea; Nitrite; Sucrose; sn-Glycerol 3-phosphate; D-Fructose; Oligopeptide; Dipeptide; Choline; Glycerol; Biotin; D-Ribose; L-Leucine; Putrescine; L-Histidine; myo-Inositol; N-Acetyl-D-glucosamine; L-Proline; L-Amino acid; D-Mannose; Cobalt ion; D-Xylose; L-Valine; Cellobiose; L-Threonine; Maltose; Adenosine; Lactose; Nitrate; Taurine; Riboflavin; L-Arabinose; HCO3-; Nickel; Inosine; Uridine; Spermidine; Thiosulfate; Deoxyguanosine; D-Galacturonate; Lipopolysaccharide; Thiamine; Xylitol; Guanosine; Mannitol; L-Isoleucine; 5-Aminolevulinate; Pectate; Cytidine; Carnitine; L-Cystine; Raffinose; Erythritol; Deoxyuridine; Deoxyadenosine; Betaine; D-Sorbitol; D-Methionine; Phospholipid; Deoxycytidine; Choline sulfate; Cyclomaltodextrin; alpha,alpha-Trehalose; Orthophosphoric monoester; Hydroxyproline; Inositol 1-phosphate; 4-Trimethylammoniobutanoate; 4-Amino-5-hydroxymethyl-2-methylpyrimidine; Sodium cation; Cyanate; D-Allose; Phthalate; Xylobiose; Bacitracin; Chitobiose; Nopaline; D-Rhamnose; Xanthosine; Lipoprotein; Maltotriose; Maltodextrin; Oleandomycin; Isomaltotriose; Digalacturonate; 2-Aminoethylphosphonate; Galactose oligosaccharide; Methyl beta-D-galactoside; (E)-4-(Trimethylammonio)but-2-enoate; Octopine; Ciprofloxacin; Melibiose; Deoxyinosine; Vitamin B12; Fe(III)hydroxamate; Fe(III)dicitrate; Fe-enterobactin; Molybdate; Norfloxacin; Capsular polysaccharide; Lipo-oligosaccharide; Teichoic acid; Hemine; Sparfloxacin; Moxifloxacin; Polymyxin B; Colistin sulfate; Fe2+; Fe3+; Alkanesulfonate; Coelichelin; AI-2; Mannopine; Nickel(2+); N-Formyl-4-amino-5-aminomethyl-2-methylpyrimidine; alpha-1,5-L-Arabinobiose; alpha-1,5-L-Arabinotriose; alpha-1,5-L-Arabinotetraose; Aldotetraouronic acid; Tungstate; D-Galactofuranose; S-Methyl-L-cysteine; Maltotetraose

This pathway is ABC transporters - Geobacillus sp. Y412MC61.
KEGG pathway gyc02010
Class: Environmental Information Processing > Membrane transport

The ATP-binding cassette (ABC) transporters form one of the largest known protein families, and are widespread in bacteria, archaea, and eukaryotes. They couple ATP hydrolysis to active transport of a wide variety of substrates such as ions, sugars, lipids, sterols, peptides, proteins, and drugs. The structure of a prokaryotic ABC transporter usually consists of three components; typically two integral membrane proteins each having six transmembrane segments, two peripheral proteins that bind and hydrolyze ATP, and a periplasmic (or lipoprotein) substrate-binding protein. Many of the genes for the three components form operons as in fact observed in many bacterial and archaeal genomes. On the other hand, in a typical eukaryotic ABC transporter, the membrane spanning protein and the ATP-binding protein are fused, forming a multi-domain protein with the membrane-spanning domain (MSD) and the nucleotide-binding domain (NBD).
